One subsystem of AGORA2 Salmonella enterica subsp enterica serovar Newport str SL254, a genome-scale metabolic model of Salmonella enterica subsp enterica serovar Newport str SL254, version 2.01: 3 reactions and 1 gene.

1. 3-fluorocyclohexadiene-cis,cis-1,2-diol-1-carboxylate:NAD+oxidoreductase (decarboxylating)
   3-Fluorocyclohexadiene-cis,cis-1,2-diol-1-carboxylate + NAD+ -> 3-Fluorocatechol + CO2 + NADH  (cytosol)
   Genes: WP_001112172.1

2. 4-fluorocyclohexadiene-cis,cis-1,2-diol-1-carboxylate:NAD+oxidoreductase (decarboxylating)
   4-Fluorocyclohexadiene-cis,cis-1,2-diol-1-carboxylate + NAD+ <-> 4-Fluorocatechol + CO2 + NADH  (cytosol)
   Genes: WP_001112172.1

3. 5-Fluorocyclohexadiene-cis,cis-1,2-diol-1-carboxylate:NAD+oxidoreductase (decarboxylating)
   5-Fluorocyclohexadiene-cis,cis-1,2-diol-1-carboxylate + NAD+ <-> 4-Fluorocatechol + CO2 + NADH  (cytosol)
   Genes: WP_001112172.1

Subsystem: Fluorobenzoate degradation